One subsystem of SRR9221952.asm1 (Gibbons-Lab/2021_microbiome_course_data), a genome-scale metabolic model of an organism or community that the file does not name: 27 reactions and 25 genes.
The model file names no subsystems; reactions are grouped by the subsystem or pathway that their identifiers have in BiGG, VMH, KEGG or MetaCyc, so a group may be only a fragment of its pathway.

1. ATP synthase (four protons for one ATP) (periplasm), EC 3.6.3.14
   ADP [cytosol] + 4 H+ [periplasm] + Phosphate [cytosol] ⇌ ATP [cytosol] + H2O [cytosol] + 3 H+ [cytosol]
   Genes: (k141_950_27 and k141_950_28) or (k141_950_27 and k141_950_28 and k141_950_29)

2. Calcium transport via ABC system, EC 3.6.3.8
   ATP [cytosol] + Calcium [extracellular space] + H2O [cytosol] → ADP [cytosol] + Calcium [cytosol] + H+ [cytosol] + Phosphate [cytosol]
   Genes: k141_31_120 or k141_962_11

3. NADH dehydrogenase (ubiquinone-8 & 3 protons) (periplasm), EC 1.6.5.3
   4 H+ [cytosol] + NADH [cytosol] + Ubiquinone-8 [cytosol] → 3 H+ [periplasm] + NAD+ [cytosol] + Ubiquinol-8 [cytosol]
   Genes: k141_396_103

4. NADH dehydrogenase (ubiquinone-8 )
   H+ + NADH + Ubiquinone-8 → NAD+ + Ubiquinol-8  (cytosol)
   Genes: k141_1368_174 or k141_149_18 or k141_396_103 or (k141_396_103 and k141_954_163)

5. NAD transhydrogenase, EC 1.6.1.1, 1.6.1.2, 1.6.1.3
   NAD+ + NADPH → NADH + NADP+  (cytosol)
   Genes: k141_710_1 or k141_954_163

6. Polyphosphate kinase
   ATP + Phosphate → ADP + Diphosphate  (cytosol)
   Genes: k141_962_97

7. Polyphosphate kinase
   ATP + Diphosphate → ADP + Inorganic triphosphate  (cytosol)
   Genes: k141_962_97

8. Quinol monooxygenase (Ubiquinol-8)
   2 O2 + Ubiquinol-8 → 2 H+ + 2 Superoxide anion + Ubiquinone-8  (cytosol)

9. Tetrathionate Dehydrogenase ubiquinone 8  periplasm
   Ubiquinol-8 [cytosol] + Tetrathionate [periplasm] → 2 H+ [periplasm] + Ubiquinone-8 [cytosol] + 2 Thiosulfate [periplasm]
   Genes: k141_1063_1

10. NAD(P) transhydrogenase (periplasm), EC 1.6.1.1
   2 H+ [periplasm] + NADH [cytosol] + NADP+ [cytosol] → 2 H+ [cytosol] + NAD+ [cytosol] + NADPH [cytosol]
   Genes: k141_710_1

11. Thioredoxin reductase (NADPH), EC 1.6.4.5, 1.8.1.9
   H+ + NADPH + Oxidized thioredoxin → NADP+ + Reduced thioredoxin  (cytosol)
   Genes: k141_1368_167 or k141_45_10 or k141_835_38 or k141_90_38 or k141_954_56 or (k141_1368_167 and k141_710_1) or (k141_1368_167 and k141_90_38) or (k141_45_10 and k141_90_38) or (k141_1368_167 and k141_90_38 and k141_97_14)

12. Trithionate Reductase
   Ubiquinol-8 [cytosol] + Trithionate [extracellular space] → 4 H+ [cytosol] + Ubiquinone-8 [cytosol] + Sulfite [extracellular space] + Thiosulfate [extracellular space]
   Genes: k141_1063_1

13. Cytochrome oxidase bd (menaquinol-8: 2 protons) (periplasm)
   2 H+ [cytosol] + Menaquinol 8 [cytosol] + 0.5 O2 [cytosol] → H2O [cytosol] + 2 H+ [periplasm] + Menaquinone 8 [cytosol]
   Genes: k141_954_174 and k141_954_175

14. NADH dehydrogenase (menaquinone-8 & 0 protons)
   H+ + Menaquinone 8 + NADH → Menaquinol 8 + NAD+  (cytosol)
   Genes: k141_1368_174 or k141_396_103 or (k141_396_102 and k141_396_103) or (k141_396_103 and k141_954_163)

15. Dimethyl sulfoxide reductase (Menaquinol 8) (periplasm)
   Dimethyl sulfoxide [periplasm] + Menaquinol 8 [cytosol] → Dimethyl sulfide [periplasm] + H2O [periplasm] + Menaquinone 8 [cytosol]
   Genes: k141_1063_1

16. NADH dehydrogenase (menaquinone-8 & 3 protons) (periplasm), EC 1.6.5.3
   4 H+ [cytosol] + Menaquinone 8 [cytosol] + NADH [cytosol] → 3 H+ [periplasm] + Menaquinol 8 [cytosol] + NAD+ [cytosol]
   Genes: k141_396_103

17. Nitrate reductase (Menaquinol-8)
   2 H+ [cytosol] + Menaquinol 8 [cytosol] + Nitrate [cytosol] → H2O [cytosol] + 2 H+ [extracellular space] + Menaquinone 8 [cytosol] + Nitrite [cytosol]
   Genes: k141_954_165

18. NADPH Quinone Reductase (Menaquinone-8)
   H+ + Menaquinone 8 + NADPH → Menaquinol 8 + NADP+  (cytosol)
   Genes: k141_396_102

19. Tetrathionate Dehydrogenase menaquinone 8  periplasm
   Menaquinol 8 [cytosol] + Tetrathionate [periplasm] → 2 H+ [periplasm] + Menaquinone 8 [cytosol] + 2 Thiosulfate [periplasm]
   Genes: k141_1063_1

20. Trimethylamine N-oxide reductase (menaquinol 8) (periplasm)
   H+ [periplasm] + Menaquinol 8 [cytosol] + Trimethylamine N-oxide [periplasm] → H2O [periplasm] + Menaquinone 8 [cytosol] + Trimethylamine [periplasm]
   Genes: k141_665_1

21. Trithionate Reductase
   Menaquinol 8 [cytosol] + Trithionate [periplasm] → 4 H+ [cytosol] + Menaquinone 8 [cytosol] + Sulfite [periplasm] + Thiosulfate [periplasm]
   Genes: k141_1063_1

22. Nitrite Reductase (NADH), EC 1.7.1.15, 1.7.1.4
   5 H+ + 3 NADH + Nitrite → 2 H2O + 3 NAD+ + Ammonium  (cytosol)
   Genes: k141_1316_46 or k141_962_73

23. Dimethyl sulfoxide reductase (Demethylmenaquinol 8) (periplasm)
   2-Demethylmenaquinol 8 [cytosol] + Dimethyl sulfoxide [periplasm] → 2-Demethylmenaquinone 8 [cytosol] + Dimethyl sulfide [periplasm] + H2O [periplasm]
   Genes: k141_1063_1

24. NADH dehydrogenase (demethylmenaquinone-8 & 3 protons) (periplasm), EC 1.6.5.3
   2-Demethylmenaquinone 8 [cytosol] + 4 H+ [cytosol] + NADH [cytosol] → 2-Demethylmenaquinol 8 [cytosol] + 3 H+ [periplasm] + NAD+ [cytosol]
   Genes: k141_396_103

25. Tetrathionate Dehydrogenase Demethylmenaquinol 8 periplasm
   2-Demethylmenaquinol 8 [cytosol] + Tetrathionate [periplasm] → 2-Demethylmenaquinone 8 [cytosol] + 2 H+ [periplasm] + 2 Thiosulfate [periplasm]
   Genes: k141_1063_1

26. NADH dehydrogenase (demethylmenaquinone-8 & 0 protons)
   2-Demethylmenaquinone 8 + H+ + NADH → 2-Demethylmenaquinol 8 + NAD+  (cytosol)
   Genes: k141_1368_174 or k141_396_103 or (k141_396_102 and k141_396_103) or (k141_396_103 and k141_954_163)

27. Trimethylamine N-oxide reductase (demethylmenaquinol 8) (periplasm)
   2-Demethylmenaquinol 8 [cytosol] + H+ [periplasm] + Trimethylamine N-oxide [periplasm] → 2-Demethylmenaquinone 8 [cytosol] + H2O [periplasm] + Trimethylamine [periplasm]
   Genes: k141_665_1

Genes: k141_950_27, k141_950_28, k141_950_29, k141_31_120, k141_962_11, k141_954_174, k141_954_175, k141_1063_1, k141_1368_174, k141_396_103, k141_396_102, k141_954_163, k141_149_18, k141_710_1, k141_954_165, k141_1316_46, k141_962_73, k141_962_97, k141_665_1, k141_1368_167, k141_45_10, k141_835_38, k141_90_38, k141_954_56, k141_97_14

Subsystem: Oxidative Phosphorylation